NM10 (wtscott31/megasphaera-mjr8396c-gem): L-tryptophan biosynthesis
Organism: an organism or community that the file does not name
4 reactions and 5 genes.

- PRPP + Anthranilate => H+ + PPi + N-5-phosphoribosyl-anthranilate in the cytosol. N-(5-Phospho-D-ribosyl)anthranilate:pyrophosphate phosphoribosyl-transferase (EC 2.4.2.18), encoded by APHY01000066_1_8 or APHY01000073_1_7.
- H+ + 1-(2-carboxyphenylamino)-1-deoxyribulose 5-phosphate => CO2 + H2O + Indoleglycerol phosphate in the cytosol. 1-(2-Carboxyphenylamino)-1-deoxy-D-ribulose-5-phosphate carboxy-lyase(cyclizing) (EC 4.1.1.48), encoded by APHY01000073_1_8.
- Indoleglycerol phosphate <=> indol + Glyceraldehyde3-phosphate in the cytosol. (1S,2R)-1-C-(indol-3-yl)glycerol 3-phosphate D-glyceraldehyde-3-phosphate-lyase (EC 4.2.1.20), encoded by APHY01000009_1_2 and APHY01000009_1_3.
- L-Serine + indol => H2O + L-Tryptophan in the cytosol. L-serine hydro-lyase (adding indole; L-tryptophan-forming) (EC 4.2.1.20), encoded by APHY01000009_1_2 and APHY01000009_1_3.